Galactose metabolism in Streptococcus sp. HSISM1
Subsystem of 1316408.3 (emmamglass/PATHGENN), a genome-scale metabolic model of Streptococcus sp. HSISM1. It holds 26 reactions and 29 genes.
The model file names no subsystems; reactions are grouped by the subsystem or pathway that their identifiers have in BiGG, VMH, KEGG or MetaCyc, so a group may be only a fragment of its pathway.
Identifiers like kpj:N559_3834 are KEGG genes, often of other species, which seem to stand in for this genome's matching genes.

1. Stachyose Fructohydrolase, EC 3.2.1.26
   Stachyose + H2O ⇌ Manninotriose + D-Fructose  (cytosol)
   Genes: kpj:N559_3834 or scp:HMPREF0833_10077 or scf:Spaf_1684

2. Sucrose Alpha-Glucohydrolase, EC 3.2.1.10, 3.2.1.20, 3.2.1.26
   Sucrose + H2O ⇌ D-Fructose + ALPHA-D-GLUCOSE  (cytosol)
   Genes: cbe:Cbei_0735 or kpj:N559_3834 or scp:HMPREF0833_11798 or bsa:Bacsa_1590 or scp:HMPREF0833_10077 or scf:Spaf_1684

3. Raffinose Fructohydrolase, EC 3.2.1.26
   Melitose + H2O ⇌ Melibiose + D-Fructose  (cytosol)
   Genes: kpj:N559_3834 or scp:HMPREF0833_10077 or scf:Spaf_1684

4. Melibiose Galactohydrolase, EC 3.2.1.22
   H2O + Melibiose ⇌ alpha-D-Galactose + ALPHA-D-GLUCOSE  (cytosol)
   Genes: scp:HMPREF0833_10749

5. R06070, EC 3.2.1.-, 3.2.1.22
   H2O + Melitose ⇌ Sucrose + alpha-D-Galactose  (cytosol)
   Genes: scp:HMPREF0833_10749

6. R03634, EC 3.2.1.22
   H2O + Stachyose ⇌ Melitose + alpha-D-Galactose  (cytosol)
   Genes: scp:HMPREF0833_10749

7. Lactose galactohydrolase, EC 3.2.1.108
   H2O + beta-Lactose ⇌ beta D-Galactose + ALPHA-D-GLUCOSE  (cytosol)
   Genes: alus:STSP2_02529 or scp:HMPREF0833_11360 or stra:ATM98_06370

8. Manninotriose Galactohydrolase, EC 3.2.1.22
   H2O + Manninotriose ⇌ Galactose + Melibiose  (cytosol)
   Genes: scp:HMPREF0833_10749

9. Galactosylglycerol Galactohydrolase, EC 3.2.1.22
   Galactosylglycerol + H2O ⇌ Glycerol + Galactose  (cytosol)
   Genes: scp:HMPREF0833_10749

10. Melibiitol Galactohydrolase, EC 3.2.1.22
   Melibiitol + H2O ⇌ Sorbitol + Galactose  (cytosol)
   Genes: scp:HMPREF0833_10749

11. Epimelibiose Galactohydrolase, EC 3.2.1.22
   Epimelibiose + H2O ⇌ D-Mannose + Galactose  (cytosol)
   Genes: scp:HMPREF0833_10749

12. 3-O-Alpha-D-Galactosyl-1D-Myo-Inositol Galactohydrolase, EC 3.2.1.22
   Galactinol + H2O ⇌ Galactose + L-Inositol  (cytosol)
   Genes: scp:HMPREF0833_10749

13. ATP:D-galactose 1-phosphotransferase, EC 2.7.1.6
   ATP + Galactose ⇌ ADP + H+ + D-Galactose 1-phosphate  (cytosol)
   Genes: ski:D7D50_08940

14. UDPglucose:alpha-D-galactose-1-phosphate uridylyltransferase, EC 2.7.7.12
   D-Galactose 1-phosphate + UDP-glucose ⇌ UDP-galactose + Glucose-1-phosphate  (cytosol)
   Genes: vao:FA707_01720 or sip:N597_03230 or scp:HMPREF0833_10740

15. 4-epimerase, EC 5.1.3.2
   UDP-glucose ⇌ UDP-galactose  (cytosol)
   Genes: mtu:Rv0806c or ski:D7D50_08930

16. Protein-N(pai)-phosphohistidine:sugar N(pai)-phosphotransferase, EC 2.7.1.69
   beta-Lactose + Protein N-pros-phosphohistidine ⇌ Lactose-6-phosphate + Protein histidine  (cytosol)
   Genes: sif:Sinf_0192 or scp:HMPREF0833_10689

17. Lactose 6-phosphate 6-phosphogalactohydrolase, EC 3.2.1.85
   H2O + Lactose-6-phosphate ⇌ beta-D-Glucose + 6-Phospho-D-galactose  (cytosol)
   Genes: scp:HMPREF0833_10687

18. D-Galactose 6-phosphate ketol-isomerase, EC 5.3.1.26
   6-Phospho-D-galactose ⇌ D-Tagatose 6-phosphate  (cytosol)
   Genes: scf:Spaf_1258 or scp:HMPREF0833_10693

19. CTP:D-Tagatose 6-phosphate 1-phosphotransferase, EC 2.7.1.11
   CTP + D-Tagatose 6-phosphate ⇌ H+ + CDP + D-Tagatose 1,6-biphosphate  (cytosol)
   Genes: scp:HMPREF0833_10249

20. D-Tagatose 1,6-Bisphosphate D-Glyceraldehyde-3-Phosphate-Lyase (Glycerone-Phosphate-Forming), EC 4.1.2.40
   D-Tagatose 1,6-biphosphate ⇌ Glycerone-phosphate + Glyceraldehyde3-phosphate  (cytosol)
   Genes: sus:Acid_1436 or scp:HMPREF0833_10691

21. ITP:D-Tagatose 6-phosphate 1-phosphotransferase, EC 2.7.1.11
   ITP + D-Tagatose 6-phosphate ⇌ H+ + IDP + D-Tagatose 1,6-biphosphate  (cytosol)
   Genes: scp:HMPREF0833_10249

22. UTP:D-Tagatose 6-phosphate 1-phosphotransferase, EC 2.7.1.11
   UTP + D-Tagatose 6-phosphate ⇌ UDP + H+ + D-Tagatose 1,6-biphosphate  (cytosol)
   Genes: scp:HMPREF0833_10249

23. ATP:D-tagatose-6-phosphate 1-phosphotransferase, EC 2.7.1.11, 2.7.1.144, 2.7.1.56
   ATP + D-Tagatose 6-phosphate ⇌ ADP + H+ + D-Tagatose 1,6-biphosphate  (cytosol)
   Genes: scp:HMPREF0833_10249 or scf:Spaf_1256

24. Protein-N(pai)-phosphohistidine:N-Acetyl-D-galactosamine N(pai)-phosphotransferase, EC 2.7.1.69
   N-Acetyl-beta-D-galactosamine + Protein N-pros-phosphohistidine ⇌ N-Acetyl-D-galactosamine 6-phosphate + Protein histidine  (cytosol)
   Genes: scp:HMPREF0833_11679

25. Protein-N(Pai)-Phosphohistidine:D-Galactosamine N(Pai)-Phosphotransferase, EC 2.7.1.69
   D-Chondrosamine + Protein N-pros-phosphohistidine ⇌ D-Galactosamine 6-phosphate + Protein histidine  (cytosol)
   Genes: scp:HMPREF0833_11679

26. Protein-N(pai)-phosphohistidine:sugar N(pai)-phosphotransferase, EC 2.7.1.69
   Dulcose + Protein N-pros-phosphohistidine ⇌ Galactitol 1-phosphate + Protein histidine  (cytosol)
   Genes: laca:LAC1533_1953 or ljo:LJ_0125 or eav:EH197_02780